AGORA2 Streptococcus pneumoniae NP112: Reactions with no subsystem
Organism: Streptococcus pneumoniae NP112
4 reactions and 5 genes.

1. ATP synthase (four protons for one ATP), EC 3.6.3.14
   ADP [cytosol] + 4 proton [extracellular space] + hydrogenphosphate [cytosol] -> ATP [cytosol] + Water [cytosol] + 3 proton [cytosol]
   Genes: SPAR141_RS09775 and SPAR141_RS09780 and unknown genes and SPAR141_RS09785 and SPAR141_RS09795 and unknown genes and SPAR141_RS09790

2. Trimethylamine N-oxide reductase (menaquinol 8), EC 1.6.6.9
   proton + Menaquinol 8 + Trimethylamine N-oxide -> Water + Menaquinone 8 + trimethylamine  (cytosol)

3. bio1
   0.0079397 10-Formyltetrahydrofolate + 0.0079397 2-Demethylmenaquinone 8 + 0.0079397 5-Methyltetrahydrofolate + 0.0079397 acyl carrier protein + 0.0018061 Peptidoglycan polymer (n subunits) + 0.0079397 Adenosylcobalamin + 0.0018061 Anteisoheptadecanoyllipoteichoic acid (n=24), linked, unsubstituted + 0.0018061 Anteisoheptadecanoyllipoteichoic acid (n=24), linked, N-acetyl-D-glucosamine + 0.0018061 Anteisoheptadecanoyllipoteichoic acid (n=24), linked, D-alanine substituted + 0.0018061 Anteisoheptadecanoyllipoteichoic acid (n=24), linked, glucose substituted + 0.26756 L-alanine + 0.0079397 S-Adenosyl-L-methionine + 0.1934 L-arginine + 0.14833 L-asparagine + 0.14833 L-aspartate + 41.2914 ATP + 0.0079397 calcium(2+) + 0.0079397 Chloride + 0.0085871 cardiolipin (tetraoctadecanoyl, n-C18:0) + 0.0085871 cardiolipin (14-methyl-hexadecanoyl, anteiso-C17) + 0.0085871 cardiolipin (15-methyl-hexadecanoyl, iso-C17) + 0.0079397 Coenzyme A + 0.0079397 Co2+ + 0.026124 CTP + 0.0079397 Cu2+ + 0.056954 L-cysteine + 0.016179 dATP + 0.010697 dCTP + 0.010697 dGTP + DNA replication + 0.016179 dTTP + 0.0079397 Flavin adenine dinucleotide oxidized + 0.0079397 Fe2+ + 0.0079397 Fe3+ + 0.261 L-glutamine + 0.261 L-glutamate + 0.40933 Glycine + 0.0018061 glycerol teichoic acid (n=45), linked, unsubstituted + 0.0018061 glycerol teichoic acid (n=45), linked, D-ala substituted + 0.0018061 glycerol teichoic acid (n=45), linked, glucose substituted + 0.0079397 Reduced glutathione + 0.042403 GTP + 41.257 proton + 0.081948 L-histidine + 0.0018061 Isoheptadecanoyllipoteichoic acid (n=24), linked, unsubstituted + 0.0018061 Isoheptadecanoyllipoteichoic acid (n=24), linked, N-acetyl-D-glucosamine + 0.0018061 Isoheptadecanoyllipoteichoic acid (n=24), linked, D-alanine substituted + 0.0018061 Isoheptadecanoyllipoteichoic acid (n=24), linked, glucose substituted + 0.27043 L-isoleucine + 0.0079397 potassium + 0.34746 L-leucine + 0.3237 L-lysine + 0.1135 L-methionine + 0.0079397 magnesium + 0.0079397 Mn2+ + 0.0079397 Menaquinone 8 + 0.0079397 Nicotinamide adenine dinucleotide + 0.0079397 Nicotinamide adenine dinucleotide phosphate + 0.0085871 phosphatidylethanolamine (dioctadecanoyl, n-C18:0) + 0.0085871 Phosphatidylethanolamine (14-methyl-hexadecanoyl, anteiso-C17) + 0.0085871 Phosphatidylethanolamine (15-methyl-hexadecanoyl, iso-C17) + 0.0085871 Phosphatidylglycerol (dioctadecanoyl, n-C18:0) + 0.0085871 Phosphatidylglycerol (14-methyl-hexadecanoyl, anteiso-C17) + 0.0085871 Phosphatidylglycerol (15-methyl-hexadecanoyl, iso-C17) + 0.17619 L-phenylalanine + 0.0079397 Protoheme + 0.16103 L-proline + Protein biosynthesis + 0.0079397 Putrescine + 0.0079397 Pyridoxal 5-phosphate + 0.0079397 Ubiquinone-8 + 0.0079397 Riboflavin + RNA transcription + 0.21675 L-serine + 0.0079397 Siroheme + 0.0079397 sulfate + 0.0079397 Spermidine + 0.0018061 Stearoyllipoteichoic acid (n=24), linked, unsubstituted + 0.0018061 Stearoyllipoteichoic acid (n=24), linked, N-acetyl-D-glucosamine + 0.0018061 Stearoyllipoteichoic acid (n=24), linked, D-alanine substituted + 0.0018061 Stearoyllipoteichoic acid (n=24), linked, glucose substituted + 0.0018061 minor teichoic acid (acetylgalactosamine glucose phosphate, n=30) + 0.0079397 5,6,7,8-Tetrahydrofolate + 0.0079397 Thiamine diphosphate + 0.18684 L-threonine + 0.054496 L-tryptophan + 0.11104 L-tyrosine + 0.0018061 Undecaprenyl diphosphate + 0.028225 UTP + 0.30772 L-valine + 0.0079397 Zinc -> 0.0072242 Peptidoglycan polymer (n-1 subunits) + 41.257 ADP + 0.0079397 apoprotein + Produced biomass + 0.0079397 Cobinamide + 0.0079397 5,6-Dimethylbenzimidazole + 45.354 Water + 41.2491 hydrogenphosphate + 0.1849 Diphosphate  (cytosol)

4. Trimethylamine N-oxide reductase (demethylmenaquinol 8), EC 1.6.6.9
   2-Demethylmenaquinol 8 + proton + Trimethylamine N-oxide -> 2-Demethylmenaquinone 8 + Water + trimethylamine  (cytosol)